# Fatty acid metabolism - Aeromonas hydrophila pc104A
KEGG pathway ahp01212
Organism: Aeromonas hydrophila pc104A (Prokaryotes > Bacteria > other Gammaproteobacteria > Aeromonas)
Derived from the reference map by orthology, which does not show that the pathway is active here.
Class: Pathway map

Fatty acid biosynthesis, elongation (module M00083, complete in this genome):
1. Acetyl-[acyl-carrier protein] + Malonyl-[acyl-carrier protein] => Acetoacetyl-[acp]. Acetyl-[acyl-carrier protein] + Malonyl-[acyl-carrier protein] <=> Acetoacetyl-[acp] + CO2 + Acyl-carrier protein (R04355, EC 2.3.1.179, 2.3.1.41). Catalysed by 3-oxoacyl-[acyl-carrier-protein] synthase I: V429_10675, V429_18770; 3-oxoacyl-[acyl-carrier-protein] synthase II: V429_12035, V429_18755.
2. Acetoacetyl-[acp] => (3R)-3-Hydroxybutanoyl-[acyl-carrier protein]. (3R)-3-Hydroxybutanoyl-[acyl-carrier protein] + NADP+ <=> Acetoacetyl-[acp] + NADPH + H+ (R04533, EC 1.1.1.100). Catalysed by 3-oxoacyl-[acyl-carrier protein] reductase: fabG (V429_12045), fabG (V429_13115), fabG (V429_18760).
3. (3R)-3-Hydroxybutanoyl-[acyl-carrier protein] => But-2-enoyl-[acyl-carrier protein]. (3R)-3-Hydroxybutanoyl-[acyl-carrier protein] <=> But-2-enoyl-[acyl-carrier protein] + H2O (R04428, EC 4.2.1.59). Catalysed by 3-hydroxyacyl-[acyl-carrier protein] dehydratase / trans-2-decenoyl-[acyl-carrier protein] isomerase: V429_11900; 3-hydroxyacyl-[acyl-carrier-protein] dehydratase: V429_06530.
4. But-2-enoyl-[acyl-carrier protein] => Butyryl-[acp]. Butyryl-[acp] + NAD+ <=> But-2-enoyl-[acyl-carrier protein] + NADH + H+ (R04429, EC 1.3.1.9). Catalysed by enoyl-[acyl-carrier protein] reductase / trans-2-enoyl-CoA reductase (NAD+): V429_00260, V429_14465.
5. Butyryl-[acp] + Malonyl-[acyl-carrier protein] => 3-Oxohexanoyl-[acp]. Butyryl-[acp] + Malonyl-[acyl-carrier protein] <=> 3-Oxohexanoyl-[acp] + CO2 + Acyl-carrier protein (R04952, EC 2.3.1.179, 2.3.1.41). Catalysed by 3-oxoacyl-[acyl-carrier-protein] synthase I: V429_10675, V429_18770; 3-oxoacyl-[acyl-carrier-protein] synthase II: V429_12035, V429_18755.
6. 3-Oxohexanoyl-[acp] => (3R)-3-Hydroxyhexanoyl-[acyl-carrier protein]. (3R)-3-Hydroxyhexanoyl-[acyl-carrier protein] + NADP+ <=> 3-Oxohexanoyl-[acp] + NADPH + H+ (R04953, EC 1.1.1.100). Catalysed by 3-oxoacyl-[acyl-carrier protein] reductase: fabG.
7. (3R)-3-Hydroxyhexanoyl-[acyl-carrier protein] => trans-Hex-2-enoyl-[acp]. (3R)-3-Hydroxyhexanoyl-[acyl-carrier protein] <=> trans-Hex-2-enoyl-[acp] + H2O (R04954, EC 4.2.1.59). Catalysed by 3-hydroxyacyl-[acyl-carrier protein] dehydratase / trans-2-decenoyl-[acyl-carrier protein] isomerase: V429_11900; 3-hydroxyacyl-[acyl-carrier-protein] dehydratase: V429_06530.
8. trans-Hex-2-enoyl-[acp] => Hexanoyl-[acp]. Hexanoyl-[acp] + NAD+ <=> trans-Hex-2-enoyl-[acp] + NADH + H+ (R04955, EC 1.3.1.9). Catalysed by enoyl-[acyl-carrier protein] reductase / trans-2-enoyl-CoA reductase (NAD+): V429_00260, V429_14465.
9. Hexanoyl-[acp] + Malonyl-[acyl-carrier protein] => 3-Oxooctanoyl-[acp]. Hexanoyl-[acp] + Malonyl-[acyl-carrier protein] <=> 3-Oxooctanoyl-[acp] + CO2 + Acyl-carrier protein (R04957, EC 2.3.1.179, 2.3.1.41). Catalysed by 3-oxoacyl-[acyl-carrier-protein] synthase I: V429_10675, V429_18770; 3-oxoacyl-[acyl-carrier-protein] synthase II: V429_12035, V429_18755.
10. 3-Oxooctanoyl-[acp] => (3R)-3-Hydroxyoctanoyl-[acyl-carrier protein]. (3R)-3-Hydroxyoctanoyl-[acyl-carrier protein] + NADP+ <=> 3-Oxooctanoyl-[acp] + NADPH + H+ (R04536, EC 1.1.1.100). Catalysed by 3-oxoacyl-[acyl-carrier protein] reductase: fabG.
11. (3R)-3-Hydroxyoctanoyl-[acyl-carrier protein] => trans-Oct-2-enoyl-[acp]. (3R)-3-Hydroxyoctanoyl-[acyl-carrier protein] <=> trans-Oct-2-enoyl-[acp] + H2O (R04537, EC 4.2.1.59). Catalysed by 3-hydroxyacyl-[acyl-carrier protein] dehydratase / trans-2-decenoyl-[acyl-carrier protein] isomerase: V429_11900; 3-hydroxyacyl-[acyl-carrier-protein] dehydratase: V429_06530.
12. trans-Oct-2-enoyl-[acp] => Octanoyl-[acp]. Octanoyl-[acp] + NAD+ <=> trans-Oct-2-enoyl-[acp] + NADH + H+ (R04958, EC 1.3.1.9). Catalysed by enoyl-[acyl-carrier protein] reductase / trans-2-enoyl-CoA reductase (NAD+): V429_00260, V429_14465.
13. Octanoyl-[acp] + Malonyl-[acyl-carrier protein] => 3-Oxodecanoyl-[acp]. Octanoyl-[acp] + Malonyl-[acyl-carrier protein] <=> 3-Oxodecanoyl-[acp] + CO2 + Acyl-carrier protein (R04960, EC 2.3.1.179, 2.3.1.41). Catalysed by 3-oxoacyl-[acyl-carrier-protein] synthase I: V429_10675, V429_18770; 3-oxoacyl-[acyl-carrier-protein] synthase II: V429_12035, V429_18755.
14. 3-Oxodecanoyl-[acp] => (3R)-3-Hydroxydecanoyl-[acyl-carrier protein]. (3R)-3-Hydroxydecanoyl-[acyl-carrier protein] + NADP+ <=> 3-Oxodecanoyl-[acp] + NADPH (R04534, EC 1.1.1.100). Catalysed by 3-oxoacyl-[acyl-carrier protein] reductase: fabG.
15. (3R)-3-Hydroxydecanoyl-[acyl-carrier protein] => trans-Dec-2-enoyl-[acp]. (3R)-3-Hydroxydecanoyl-[acyl-carrier protein] <=> trans-Dec-2-enoyl-[acp] + H2O (R04535, EC 4.2.1.59). Catalysed by 3-hydroxyacyl-[acyl-carrier protein] dehydratase / trans-2-decenoyl-[acyl-carrier protein] isomerase: V429_11900; 3-hydroxyacyl-[acyl-carrier-protein] dehydratase: V429_06530.
16. trans-Dec-2-enoyl-[acp] => Decanoyl-[acp]. Decanoyl-[acp] + NAD+ <=> trans-Dec-2-enoyl-[acp] + NADH + H+ (R04961, EC 1.3.1.9). Catalysed by enoyl-[acyl-carrier protein] reductase / trans-2-enoyl-CoA reductase (NAD+): V429_00260, V429_14465.
17. Decanoyl-[acp] + Malonyl-[acyl-carrier protein] => 3-Oxododecanoyl-[acp]. Decanoyl-[acp] + Malonyl-[acyl-carrier protein] <=> 3-Oxododecanoyl-[acp] + CO2 + Acyl-carrier protein (R04963, EC 2.3.1.179, 2.3.1.41). Catalysed by 3-oxoacyl-[acyl-carrier-protein] synthase I: V429_10675, V429_18770; 3-oxoacyl-[acyl-carrier-protein] synthase II: V429_12035, V429_18755.
18. 3-Oxododecanoyl-[acp] => (3R)-3-Hydroxydodecanoyl-[acyl-carrier protein]. (3R)-3-Hydroxydodecanoyl-[acyl-carrier protein] + NADP+ <=> 3-Oxododecanoyl-[acp] + NADPH + H+ (R04964, EC 1.1.1.100). Catalysed by 3-oxoacyl-[acyl-carrier protein] reductase: fabG.
19. (3R)-3-Hydroxydodecanoyl-[acyl-carrier protein] => trans-Dodec-2-enoyl-[acp]. (3R)-3-Hydroxydodecanoyl-[acyl-carrier protein] <=> trans-Dodec-2-enoyl-[acp] + H2O (R04965, EC 4.2.1.59). Catalysed by 3-hydroxyacyl-[acyl-carrier protein] dehydratase / trans-2-decenoyl-[acyl-carrier protein] isomerase: V429_11900; 3-hydroxyacyl-[acyl-carrier-protein] dehydratase: V429_06530.
20. trans-Dodec-2-enoyl-[acp] => Dodecanoyl-[acyl-carrier protein]. Dodecanoyl-[acyl-carrier protein] + NAD+ <=> trans-Dodec-2-enoyl-[acp] + NADH + H+ (R04724, EC 1.3.1.9). Catalysed by enoyl-[acyl-carrier protein] reductase / trans-2-enoyl-CoA reductase (NAD+): V429_00260, V429_14465.
21. Dodecanoyl-[acyl-carrier protein] + Malonyl-[acyl-carrier protein] => 3-Oxotetradecanoyl-[acp]. Dodecanoyl-[acyl-carrier protein] + Malonyl-[acyl-carrier protein] <=> 3-Oxotetradecanoyl-[acp] + CO2 + Acyl-carrier protein (R04726, EC 2.3.1.179, 2.3.1.41). Catalysed by 3-oxoacyl-[acyl-carrier-protein] synthase I: V429_10675, V429_18770; 3-oxoacyl-[acyl-carrier-protein] synthase II: V429_12035, V429_18755.
22. 3-Oxotetradecanoyl-[acp] => (3R)-3-Hydroxytetradecanoyl-[acyl-carrier protein]. (3R)-3-Hydroxytetradecanoyl-[acyl-carrier protein] + NADP+ <=> 3-Oxotetradecanoyl-[acp] + NADPH + H+ (R04566, EC 1.1.1.100). Catalysed by 3-oxoacyl-[acyl-carrier protein] reductase: fabG.
23. (3R)-3-Hydroxytetradecanoyl-[acyl-carrier protein] => trans-Tetradec-2-enoyl-[acp]. (3R)-3-Hydroxytetradecanoyl-[acyl-carrier protein] <=> trans-Tetradec-2-enoyl-[acp] + H2O (R04568, EC 4.2.1.59). Catalysed by 3-hydroxyacyl-[acyl-carrier protein] dehydratase / trans-2-decenoyl-[acyl-carrier protein] isomerase: V429_11900; 3-hydroxyacyl-[acyl-carrier-protein] dehydratase: V429_06530.
24. trans-Tetradec-2-enoyl-[acp] => Tetradecanoyl-[acp]. Tetradecanoyl-[acp] + NAD+ <=> trans-Tetradec-2-enoyl-[acp] + NADH + H+ (R04966, EC 1.3.1.9). Catalysed by enoyl-[acyl-carrier protein] reductase / trans-2-enoyl-CoA reductase (NAD+): V429_00260, V429_14465.
25. Tetradecanoyl-[acp] + Malonyl-[acyl-carrier protein] => 3-Oxohexadecanoyl-[acp]. Tetradecanoyl-[acp] + Malonyl-[acyl-carrier protein] <=> 3-Oxohexadecanoyl-[acp] + CO2 + Acyl-carrier protein (R04968, EC 2.3.1.179, 2.3.1.41). Catalysed by 3-oxoacyl-[acyl-carrier-protein] synthase I: V429_10675, V429_18770; 3-oxoacyl-[acyl-carrier-protein] synthase II: V429_12035, V429_18755.
26. 3-Oxohexadecanoyl-[acp] => (3R)-3-Hydroxypalmitoyl-[acyl-carrier protein]. (3R)-3-Hydroxypalmitoyl-[acyl-carrier protein] + NADP+ <=> 3-Oxohexadecanoyl-[acp] + NADPH + H+ (R04543, EC 1.1.1.100). Catalysed by 3-oxoacyl-[acyl-carrier protein] reductase: fabG.
27. (3R)-3-Hydroxypalmitoyl-[acyl-carrier protein] => trans-Hexadec-2-enoyl-[acp]. (3R)-3-Hydroxypalmitoyl-[acyl-carrier protein] <=> trans-Hexadec-2-enoyl-[acp] + H2O (R04544, EC 4.2.1.59). Catalysed by 3-hydroxyacyl-[acyl-carrier protein] dehydratase / trans-2-decenoyl-[acyl-carrier protein] isomerase: V429_11900; 3-hydroxyacyl-[acyl-carrier-protein] dehydratase: V429_06530.
28. trans-Hexadec-2-enoyl-[acp] => Hexadecanoyl-[acp]. Hexadecanoyl-[acp] + NAD+ <=> trans-Hexadec-2-enoyl-[acp] + NADH + H+ (R04969, EC 1.3.1.9). Catalysed by enoyl-[acyl-carrier protein] reductase / trans-2-enoyl-CoA reductase (NAD+): V429_00260, V429_14465.

beta-Oxidation (module M00087, complete in this genome):
1. Palmitoyl-CoA => trans-Hexadec-2-enoyl-CoA. Palmitoyl-CoA + FAD <=> trans-Hexadec-2-enoyl-CoA + FADH2 (R01279, EC 1.3.99.-). Catalysed by acyl-CoA dehydrogenase: V429_07535, fadE (V429_08940).
2. trans-Hexadec-2-enoyl-CoA <=> (S)-3-Hydroxyhexadecanoyl-CoA. (S)-3-Hydroxyhexadecanoyl-CoA <=> trans-Hexadec-2-enoyl-CoA + H2O (R04738, EC 4.2.1.17). Catalysed by 3-hydroxyacyl-CoA dehydrogenase / enoyl-CoA hydratase / 3-hydroxybutyryl-CoA epimerase: fadJ (V429_12670); 3-hydroxyacyl-CoA dehydrogenase / enoyl-CoA hydratase / 3-hydroxybutyryl-CoA epimerase / enoyl-CoA isomerase: fadB (V429_00795).
3. (S)-3-Hydroxyhexadecanoyl-CoA <=> 3-Oxopalmitoyl-CoA. (S)-3-Hydroxyhexadecanoyl-CoA + NAD+ <=> 3-Oxopalmitoyl-CoA + NADH + H+ (R04737, EC 1.1.1.35). Catalysed by 3-hydroxyacyl-CoA dehydrogenase / enoyl-CoA hydratase / 3-hydroxybutyryl-CoA epimerase: fadJ; 3-hydroxyacyl-CoA dehydrogenase / enoyl-CoA hydratase / 3-hydroxybutyryl-CoA epimerase / enoyl-CoA isomerase: fadB.
4. 3-Oxopalmitoyl-CoA <=> Tetradecanoyl-CoA + Acetyl-CoA. Tetradecanoyl-CoA + Acetyl-CoA <=> CoA + 3-Oxopalmitoyl-CoA (R03991, EC 2.3.1.16). Catalysed by acetyl-CoA acyltransferase: fadA (V429_00790), V429_12675.
5. Tetradecanoyl-CoA => trans-Tetradec-2-enoyl-CoA. Tetradecanoyl-CoA + FAD <=> trans-Tetradec-2-enoyl-CoA + FADH2 (R03990, EC 1.3.99.-). Catalysed by acyl-CoA dehydrogenase: V429_07535, fadE.
6. trans-Tetradec-2-enoyl-CoA <=> (S)-3-Hydroxytetradecanoyl-CoA. (S)-3-Hydroxytetradecanoyl-CoA <=> trans-Tetradec-2-enoyl-CoA + H2O (R04740, EC 4.2.1.17). Catalysed by 3-hydroxyacyl-CoA dehydrogenase / enoyl-CoA hydratase / 3-hydroxybutyryl-CoA epimerase: fadJ; 3-hydroxyacyl-CoA dehydrogenase / enoyl-CoA hydratase / 3-hydroxybutyryl-CoA epimerase / enoyl-CoA isomerase: fadB.
7. (S)-3-Hydroxytetradecanoyl-CoA <=> 3-Oxotetradecanoyl-CoA. (S)-3-Hydroxytetradecanoyl-CoA + NAD+ <=> 3-Oxotetradecanoyl-CoA + NADH (R04739, EC 1.1.1.35). Catalysed by 3-hydroxyacyl-CoA dehydrogenase / enoyl-CoA hydratase / 3-hydroxybutyryl-CoA epimerase: fadJ; 3-hydroxyacyl-CoA dehydrogenase / enoyl-CoA hydratase / 3-hydroxybutyryl-CoA epimerase / enoyl-CoA isomerase: fadB.
8. 3-Oxotetradecanoyl-CoA <=> Lauroyl-CoA + Acetyl-CoA. Lauroyl-CoA + Acetyl-CoA <=> CoA + 3-Oxotetradecanoyl-CoA (R03858, EC 2.3.1.16). Catalysed by acetyl-CoA acyltransferase: fadA, V429_12675.
9. Lauroyl-CoA => 2-trans-Dodecenoyl-CoA. Lauroyl-CoA + FAD <=> 2-trans-Dodecenoyl-CoA + FADH2 (R03857, EC 1.3.99.-). Catalysed by acyl-CoA dehydrogenase: V429_07535, fadE.
10. 2-trans-Dodecenoyl-CoA <=> (S)-3-Hydroxydodecanoyl-CoA. (S)-3-Hydroxydodecanoyl-CoA <=> 2-trans-Dodecenoyl-CoA + H2O (R04170, EC 4.2.1.17). Catalysed by 3-hydroxyacyl-CoA dehydrogenase / enoyl-CoA hydratase / 3-hydroxybutyryl-CoA epimerase: fadJ; 3-hydroxyacyl-CoA dehydrogenase / enoyl-CoA hydratase / 3-hydroxybutyryl-CoA epimerase / enoyl-CoA isomerase: fadB.
11. (S)-3-Hydroxydodecanoyl-CoA <=> 3-Oxododecanoyl-CoA. (S)-3-Hydroxydodecanoyl-CoA + NAD+ <=> 3-Oxododecanoyl-CoA + NADH + H+ (R04741, EC 1.1.1.35). Catalysed by 3-hydroxyacyl-CoA dehydrogenase / enoyl-CoA hydratase / 3-hydroxybutyryl-CoA epimerase: fadJ; 3-hydroxyacyl-CoA dehydrogenase / enoyl-CoA hydratase / 3-hydroxybutyryl-CoA epimerase / enoyl-CoA isomerase: fadB.
12. 3-Oxododecanoyl-CoA <=> Decanoyl-CoA + Acetyl-CoA. Decanoyl-CoA + Acetyl-CoA <=> CoA + 3-Oxododecanoyl-CoA (R04742, EC 2.3.1.16). Catalysed by acetyl-CoA acyltransferase: fadA, V429_12675.
13. Decanoyl-CoA => trans-Dec-2-enoyl-CoA. Decanoyl-CoA + FAD <=> trans-Dec-2-enoyl-CoA + FADH2 (R04754, EC 1.3.99.-). Catalysed by acyl-CoA dehydrogenase: V429_07535, fadE.
14. trans-Dec-2-enoyl-CoA <=> (S)-Hydroxydecanoyl-CoA. (S)-Hydroxydecanoyl-CoA <=> trans-Dec-2-enoyl-CoA + H2O (R04744, EC 4.2.1.17). Catalysed by 3-hydroxyacyl-CoA dehydrogenase / enoyl-CoA hydratase / 3-hydroxybutyryl-CoA epimerase: fadJ; 3-hydroxyacyl-CoA dehydrogenase / enoyl-CoA hydratase / 3-hydroxybutyryl-CoA epimerase / enoyl-CoA isomerase: fadB.
15. (S)-Hydroxydecanoyl-CoA <=> 3-Oxodecanoyl-CoA. Reaction R04743. No gene is listed for this step.
16. 3-Oxodecanoyl-CoA <=> Octanoyl-CoA + Acetyl-CoA. Octanoyl-CoA + Acetyl-CoA <=> CoA + 3-Oxodecanoyl-CoA (R03778, EC 2.3.1.16). Catalysed by acetyl-CoA acyltransferase: fadA, V429_12675.
17. Octanoyl-CoA => trans-Oct-2-enoyl-CoA. Octanoyl-CoA + FAD <=> trans-Oct-2-enoyl-CoA + FADH2 (R03777, EC 1.3.99.-). Catalysed by acyl-CoA dehydrogenase: V429_07535, fadE.
18. trans-Oct-2-enoyl-CoA <=> (S)-3-Hydroxyoctanoyl-CoA. (S)-3-Hydroxyoctanoyl-CoA <=> trans-Oct-2-enoyl-CoA + H2O (R04746, EC 4.2.1.17). Catalysed by 3-hydroxyacyl-CoA dehydrogenase / enoyl-CoA hydratase / 3-hydroxybutyryl-CoA epimerase: fadJ; 3-hydroxyacyl-CoA dehydrogenase / enoyl-CoA hydratase / 3-hydroxybutyryl-CoA epimerase / enoyl-CoA isomerase: fadB.
19. (S)-3-Hydroxyoctanoyl-CoA <=> 3-Oxooctanoyl-CoA. (S)-3-Hydroxyoctanoyl-CoA + NAD+ <=> 3-Oxooctanoyl-CoA + NADH + H+ (R04745, EC 1.1.1.35). Catalysed by 3-hydroxyacyl-CoA dehydrogenase / enoyl-CoA hydratase / 3-hydroxybutyryl-CoA epimerase: fadJ; 3-hydroxyacyl-CoA dehydrogenase / enoyl-CoA hydratase / 3-hydroxybutyryl-CoA epimerase / enoyl-CoA isomerase: fadB.
20. 3-Oxooctanoyl-CoA <=> Hexanoyl-CoA + Acetyl-CoA. Hexanoyl-CoA + Acetyl-CoA <=> CoA + 3-Oxooctanoyl-CoA (R04747, EC 2.3.1.16). Catalysed by acetyl-CoA acyltransferase: fadA, V429_12675.
21. Hexanoyl-CoA => trans-Hex-2-enoyl-CoA. Hexanoyl-CoA + FAD <=> trans-Hex-2-enoyl-CoA + FADH2 (R04751, EC 1.3.99.-). Catalysed by acyl-CoA dehydrogenase: V429_07535, fadE.
22. trans-Hex-2-enoyl-CoA <=> (S)-Hydroxyhexanoyl-CoA. (S)-Hydroxyhexanoyl-CoA <=> trans-Hex-2-enoyl-CoA + H2O (R04749, EC 4.2.1.17). Catalysed by 3-hydroxyacyl-CoA dehydrogenase / enoyl-CoA hydratase / 3-hydroxybutyryl-CoA epimerase: fadJ; 3-hydroxyacyl-CoA dehydrogenase / enoyl-CoA hydratase / 3-hydroxybutyryl-CoA epimerase / enoyl-CoA isomerase: fadB.
23. (S)-Hydroxyhexanoyl-CoA <=> 3-Oxohexanoyl-CoA. (S)-Hydroxyhexanoyl-CoA + NAD+ <=> 3-Oxohexanoyl-CoA + NADH + H+ (R04748, EC 1.1.1.35). Catalysed by 3-hydroxyacyl-CoA dehydrogenase / enoyl-CoA hydratase / 3-hydroxybutyryl-CoA epimerase: fadJ; 3-hydroxyacyl-CoA dehydrogenase / enoyl-CoA hydratase / 3-hydroxybutyryl-CoA epimerase / enoyl-CoA isomerase: fadB.
24. 3-Oxohexanoyl-CoA <=> Butanoyl-CoA + Acetyl-CoA. Acetyl-CoA + Butanoyl-CoA <=> CoA + 3-Oxohexanoyl-CoA (R01177, EC 2.3.1.16, 2.3.1.9). Catalysed by acetyl-CoA C-acetyltransferase: V429_12735; acetyl-CoA acyltransferase: fadA, V429_12675.
25. Butanoyl-CoA <=> Crotonoyl-CoA. Butanoyl-CoA + FAD <=> FADH2 + Crotonoyl-CoA (R01175, EC 1.3.99.-). Catalysed by acyl-CoA dehydrogenase: V429_07535, fadE.
26. Crotonoyl-CoA <=> (S)-3-Hydroxybutanoyl-CoA. (S)-3-Hydroxybutanoyl-CoA <=> Crotonoyl-CoA + H2O (R03026, EC 4.2.1.17). Catalysed by 3-hydroxyacyl-CoA dehydrogenase / enoyl-CoA hydratase / 3-hydroxybutyryl-CoA epimerase: fadJ; 3-hydroxyacyl-CoA dehydrogenase / enoyl-CoA hydratase / 3-hydroxybutyryl-CoA epimerase / enoyl-CoA isomerase: fadB.
27. (S)-3-Hydroxybutanoyl-CoA <=> Acetoacetyl-CoA. (S)-3-Hydroxybutanoyl-CoA + NAD+ <=> Acetoacetyl-CoA + NADH + H+ (R01975, EC 1.1.1.35). Catalysed by 3-hydroxyacyl-CoA dehydrogenase / enoyl-CoA hydratase / 3-hydroxybutyryl-CoA epimerase: fadJ; 3-hydroxyacyl-CoA dehydrogenase / enoyl-CoA hydratase / 3-hydroxybutyryl-CoA epimerase / enoyl-CoA isomerase: fadB.
28. Acetoacetyl-CoA <=> Acetyl-CoA. 2 Acetyl-CoA <=> CoA + Acetoacetyl-CoA (R00238, EC 2.3.1.16, 2.3.1.9). Catalysed by acetyl-CoA C-acetyltransferase: V429_12735; acetyl-CoA acyltransferase: fadA, V429_12675.

Fatty acid biosynthesis, initiation (module M00082, complete in this genome):
1. Acetyl-CoA => Malonyl-CoA. ATP + Acetyl-CoA + HCO3- <=> ADP + Orthophosphate + Malonyl-CoA (R00742, EC 6.4.1.2). Catalysed by acetyl-CoA carboxylase, biotin carboxylase subunit: V429_18585; acetyl-CoA carboxylase carboxyl transferase subunit alpha: V429_06555; acetyl-CoA carboxylase carboxyl transferase subunit beta: V429_14715; acetyl-CoA carboxylase biotin carboxyl carrier protein: V429_18580.
2. Malonyl-CoA => Malonyl-[acyl-carrier protein]. Malonyl-CoA + Acyl-carrier protein <=> CoA + Malonyl-[acyl-carrier protein] (R01626, EC 2.3.1.39). Catalysed by [acyl-carrier-protein] S-malonyltransferase: V429_12050.
3. From the substrate of step 1: Acetyl-CoA => Acetyl-[acyl-carrier protein]. Reaction R01624. No gene is listed for this step.
4. Acetyl-[acyl-carrier protein] + Malonyl-[acyl-carrier protein] => Acetoacetyl-[acp]. Reaction R04355 (V429_10675, V429_18770, V429_12035, V429_18755), as in step 1 of module M00083.
- Alternative to steps 3-4: Acetyl-CoA + Malonyl-[acyl-carrier protein] => Acetoacetyl-[acp]. Acetyl-CoA + Malonyl-[acyl-carrier protein] <=> Acetoacetyl-[acp] + CoA + CO2 (R10707, EC 2.3.1.180). Catalysed by 3-oxoacyl-[acyl-carrier-protein] synthase III: V429_05730, V429_12055.

Further reactions:
- Hexadecanoic acid => Palmitoyl-CoA. ATP + Hexadecanoic acid + CoA <=> AMP + Palmitoyl-CoA + Diphosphate (R01280, EC 6.2.1.3). Catalysed by long-chain-fatty-acid---CoA ligase: V429_03855, V429_10545, V429_12405.
- Hexadecanoyl-[acp] => 3-Oxostearoyl-[acp]. Hexadecanoyl-[acp] + Malonyl-[acyl-carrier protein] <=> 3-Oxostearoyl-[acp] + Acyl-carrier protein + CO2 (R07762, EC 2.3.1.179, 2.3.1.41). Catalysed by 3-oxoacyl-[acyl-carrier-protein] synthase I: V429_10675, V429_18770; 3-oxoacyl-[acyl-carrier-protein] synthase II: V429_12035, V429_18755.
- 3-Oxostearoyl-[acp] => (3R)-3-Hydroxyoctadecanoyl-[acyl-carrier protein]. 3-Oxostearoyl-[acp] + NADPH + H+ <=> (3R)-3-Hydroxyoctadecanoyl-[acyl-carrier protein] + NADP+ (R07763, EC 1.1.1.100). Catalysed by 3-oxoacyl-[acyl-carrier protein] reductase: fabG.
- (3R)-3-Hydroxyoctadecanoyl-[acyl-carrier protein] => (2E)-Octadecenoyl-[acp]. (3R)-3-Hydroxyoctadecanoyl-[acyl-carrier protein] <=> (2E)-Octadecenoyl-[acp] + H2O (R07764, EC 2.3.1.-, 4.2.1.-). Catalysed by 3-hydroxyacyl-[acyl-carrier-protein] dehydratase: V429_06530.
- Links Stearoyl-CoA and Oleoyl-CoA. Stearoyl-CoA + 2 Ferrocytochrome b5 + Oxygen + 2 H+ <=> Oleoyl-CoA + 2 Ferricytochrome b5 + 2 H2O (R02222, EC 1.14.19.1). Catalysed by stearoyl-CoA desaturase (Delta-9 desaturase): V429_01935.

Modules complete in this genome:
- beta-Oxidation, acyl-CoA synthesis (M00086)
- Fatty acid biosynthesis, initiation (M00082)
- Fatty acid biosynthesis, elongation (M00083)
- beta-Oxidation (M00087)
